Alternate Carbon and Nitrogen source, Amines and Polyamines Metabolism in an organism or community that the file does not name
Subsystem of SRR9220133.asm1 (Gibbons-Lab/2021_microbiome_course_data), a genome-scale metabolic model of an organism or community that the file does not name. It holds 21 reactions and 13 genes.
The model file names no subsystems; reactions are grouped by the subsystem or pathway that their identifiers have in BiGG, VMH, KEGG or MetaCyc, so a group may be only a fragment of its pathway.

reaction | equation | compartment | EC | gene rule | PMID
BETALDHy: Betaine-aldehyde dehydrogenase | Betaine aldehyde + H2O + NADP+ → Glycine betaine + 2 H+ + NADPH | cytosol | 1.2.1.8 | k141_6_59 | -
GBDM: Glycine betaine demethylase | Glycine betaine + H2O + O2 → N,N-Dimethylglycine + Formaldehyde + Hydrogen peroxide | cytosol | - | k141_139_113 | -
DMGDH2: Dimethylglycine dehydrogenase | N,N-Dimethylglycine + H2O + NAD+ ⇌ Formaldehyde + H+ + NADH + Sarcosine | cytosol | - | k141_154_99 and k141_25_88 | -
SARCOX2: Sarcosine oxidase  tetrahydrofolate dependent | O2 + Sarcosine + 5,6,7,8-Tetrahydrofolate → Glycine + Hydrogen peroxide + 5,10-Methylenetetrahydrofolate | cytosol | - | k141_150_51 | -
CHOLSH: CHOLINE-SULFATASE-RXN | Choline sulfate + H2O → Choline + H+ + Sulfate | cytosol | 3.1.6.6 | - | -
CREAT: Creatinase | Creatine cytosol + H2O → Sarcosine + Urea | cytosol | - | k141_70_71 | -
CRNDH: Carnitine 3 dehydrogenase | L-Carnitine + NAD+ → 3 dehydrocarnitine + H+ + NADH | cytosol | - | - | -
OCOAT4: 3 oxoacid CoA transferase  Succinyl CoA dehydrocarnitine | 3 dehydrocarnitine + Succinyl-CoA → 3 dehydrocarnitine coenzyme A + Succinate | cytosol | - | k141_115_172 and k141_115_173 | -
GLYBACT1r: Glycine betaine CoA C acetyltransferase | CoA + 3 dehydrocarnitine coenzyme A ⇌ Acetyl-CoA + Glycine betaine coenzyme A | cytosol | - | k141_44_185 | -
GLYBCOAT: Glycine betaine CoA thioesterase | Glycine betaine coenzyme A + H2O → CoA + Glycine betaine + H+ | cytosol | - | - | -
GG15DAPAH: Gamma glutamyl delta amino valeric acid hydrolase | Gamma glutamyl gamma delta Aminovalerate acid + H2O → 5-Aminopentanoate + L-Glutamate | cytosol | - | k141_151_39 | -
GG15DAPS: Gamma glutamyl cadaverine synthase | 1,5-Diaminopentane + ATP + L-Glutamate → ADP + Gamma glutamyl cadaverine synthase + H+ + Phosphate | cytosol | - | k141_151_40 | -
GG15DAPO: Gamma glutamyl cadaverine oxidase | Gamma glutamyl cadaverine synthase + H2O + O2 → Gamma glutamyl delta Aminopentanal + Hydrogen peroxide + Ammonium | cytosol | - | k141_151_36 | -
GG15DAPDxr: Gamma glutamyl delta aminovalerate dehydrogenase | Gamma glutamyl delta Aminopentanal + H2O + NAD+ ⇌ Gamma glutamyl gamma delta Aminovalerate acid + 2 H+ + NADH | cytosol | - | k141_151_37 | -
GGDAPS: Gamma glutamyl diaminopropane synthase | 1 3 Diaminopropane + ATP + L-Glutamate → ADP + Gamma glutamyl diaminopropane + H+ + Phosphate | cytosol | - | k141_151_40 | -
GGDAPO: Gamma glutamyl diaminopropane oxidase | Gamma glutamyl diaminopropane + H2O + O2 → Gamma glutamyl beta Aminopropion aldehyde + Hydrogen peroxide + Ammonium | cytosol | - | k141_151_36 | -
GGDAPDxr: Gamma glutamyl beta aminopropionate dehydrogenase | Gamma glutamyl beta Aminopropion aldehyde + H2O + NAD+ ⇌ Gamma glutamyl gamma beta Aminopropionate + 2 H+ + NADH | cytosol | - | k141_151_37 | -
GGDAPAH: Gamma glutamyl beta aminopropionic acid hydrolase | Gamma glutamyl gamma beta Aminopropionate + H2O → Beta-Alanine + L-Glutamate | cytosol | - | k141_151_39 | -
GGSPMDS: Gamma glutamyl spermidine synthase | ATP + L-Glutamate + Spermidine → ADP + Gamma glutamyl spermidine + H+ + Phosphate | cytosol | - | k141_151_40 | -
GGSPMDO: Gamma glutamyl spermidine oxidase | Gamma glutamyl spermidine + H2O + O2 → 1 3 Diaminopropane + Gamma-glutamyl-gamma-butyraldehyde + Hydrogen peroxide | cytosol | - | k141_151_36 | -
GGGABADxr: Gamma glutamyl gamma aminobutyric acid dehydrogenase | Gamma-glutamyl-gamma-butyraldehyde + H2O + NAD+ ⇌ Gamma-glutamyl-gamma aminobutyric acid + 2 H+ + NADH | cytosol | - | k141_151_37 | -